De Novo Triacylglycerol Biosynthesis TG(14:0/24:1(15Z)/18:0) (SMP0016575, PW017450)

Organism: Homo sapiens
Category: Metabolite Pathway / Metabolic

Steps:
1. NADH + Dihydroxyacetone phosphate + Hydrogen Ion => NAD + Glycerol 3-phosphate; enzyme: Glycerol-3-phosphate dehydrogenase [NAD(+)], cytoplasmic (GPD1)
2. Tetradecanoyl-CoA + Glycerol 3-phosphate => Coenzyme A + LPA(14:0/0:0); enzyme: Glycerol-3-phosphate acyltransferase 1, mitochondrial (GPAM)
3. Nervonoyl-CoA + LPA(14:0/0:0) => Coenzyme A + PA(14:0/24:1(15Z)); enzyme: 1-acyl-sn-glycerol-3-phosphate acyltransferase alpha (AGPAT1)
4. PA(14:0/24:1(15Z)) + Water => DG(14:0/24:1(15Z)/0:0) + Phosphate; enzyme: Phosphatidate phosphatase LPIN1 (LPIN1)
5. Stearoyl-CoA + DG(14:0/24:1(15Z)/0:0) => Coenzyme A + TG(14:0/24:1(15Z)/18:0); enzyme: Diacylglycerol O-acyltransferase 1 (DGAT1)

Linked pathways:
Glycolysis via Dihydroxyacetone phosphate

Proteins:
Glycerol-3-phosphate acyltransferase 1, mitochondrial (GPAM, Q9HCL2); Glycerol-3-phosphate dehydrogenase [NAD(+)], cytoplasmic (GPD1, P21695); 1-acyl-sn-glycerol-3-phosphate acyltransferase alpha (AGPAT1, Q99943); Diacylglycerol O-acyltransferase 1 (DGAT1, O75907); Phosphatidate phosphatase LPIN1 (LPIN1, Q14693)

Metabolites:
Coenzyme A; DG(14:0/24:1(15Z)/0:0); Dihydroxyacetone phosphate; Glycerol 3-phosphate; Hydrogen Ion; LPA(14:0/0:0); NAD; NADH; Nervonoyl-CoA; PA(14:0/24:1(15Z)); Phosphate; Stearoyl-CoA; TG(14:0/24:1(15Z)/18:0); Tetradecanoyl-CoA; Water

Description:
A triglyceride (TG, triacylglycerol, TAG, or triacylglyceride) is an ester derived from glycerol and three fatty acids. Triglycerides are the main constituents of body fat in humans and other animals, as well as vegetable fat. They are also present in the blood to enable the bidirectional transference of adipose fat and blood glucose from the liver, and are a major component of human skin oils. (Wikipedia) De novo biosynthesis of triglycerides is also known as the phosphatidic acid pathway, and it is mainly associated with the liver and adipose tissue. All membrane-localized enzymes are coloured dark green in the image. First, dihydroxyacetone phosphate (or glycerone phosphate) from glycolysis is used by the cytosolic enzyme glycerol-3-phosphate dehydrogenase [NAD(+)] to synthesize sn-glycerol 3-phosphate. Second, the mitochondrial outer membrane enzyme glycerol-3-phosphate acyltransferase esterifies an acyl-group to the sn-1 position of sn-glycerol 3-phosphate to form 1-acyl-sn-glycerol 3-phosphate (lysophosphatidic acid or LPA). The next three steps are localized to the endoplasmic reticulum membrane. The enzyme 1-acyl-sn-glycerol-3-phosphate acyltransferase converts LPA into phosphatidic acid (1,2-diacyl-sn-glycerol 3-phosphate) by esterifying an acyl-group to the sn-2 position of the glycerol backbone. Next, magnesium-dependent phosphatidate phosphatase catalyzes the conversion of phosphatidic acid into diacylglycerol. Last, the enzyme diacylglycerol O-acyltransferase synthesizes triacylglycerol from diacylglycerol and a fatty acyl-CoA.

References:
PMID 18238778, PMID 21873652, PMID 16214399, PMID 8944226, PMID 24549054, PMID 7772607, PMID 14702039, PMID 17974005